Cardiolipin Biosynthesis CL(18:2(9Z,12Z)/22:5(4Z,7Z,10Z,13Z,16Z)/18:2(9Z,12Z)/22:6(4Z,7Z,10Z,13Z,16Z,19Z)) (SMP0029480, PW030357)

Organism: Homo sapiens
Category: Metabolic

Summary:
Cardiolipin (CL) is an important component of the inner mitochondrial membrane where it constitutes about 20% of the total lipid composition. It is essential for the optimal function of numerous enzymes that are involved in mitochondrial energy metabolism. (Wikipedia) Cardiolipin biosynthesis occurs mainly in the mitochondria, but there also exists an alternative synthesis route for CDP-diacylglycerol that takes place in the endoplasmic reticulum. This second route may supplement this pathway. All membrane-localized enzymes are coloured dark green in the image. First, dihydroxyacetone phosphate (or glycerone phosphate) from glycolysis is used by the cytosolic enzyme glycerol-3-phosphate dehydrogenase [NAD(+)] to synthesize sn-glycerol 3-phosphate. Second, the mitochondrial outer membrane enzyme glycerol-3-phosphate acyltransferase esterifies an acyl-group to the sn-1 position of sn-glycerol 3-phosphate to form 1-acyl-sn-glycerol 3-phosphate (lysophosphatidic acid or LPA). Third, the enzyme 1-acyl-sn-glycerol-3-phosphate acyltransferase converts LPA into phosphatidic acid (PA or 1,2-diacyl-sn-glycerol 3-phosphate) by esterifying an acyl-group to the sn-2 position of the glycerol backbone. PA is then transferred to the inner mitochondrial membrane to continue cardiolipin synthesis. Fourth, magnesium-dependent phosphatidate cytidylyltransferase catalyzes the conversion of PA into CDP-diacylglycerol. Fifth, CDP-diacylglycerol--glycerol-3-phosphate 3-phosphatidyltransferase synthesizes phosphatidylglycerophosphate (PGP). Sixth, phosphatidylglycerophosphatase and protein-tyrosine phosphatase dephosphorylates PGP to form phosphatidylglycerol (PG). Last, cardiolipin synthase catalyzes the synthesis of cardiolipin by transferring a phosphatidyl group from a second CDP-diacylglycerol to PG. It requires a divalent metal cation cofactor.

Reactions:
1. NADH + Dihydroxyacetone phosphate + Hydrogen Ion => NAD + Glycerol 3-phosphate; catalysed by Glycerol-3-phosphate dehydrogenase [NAD(+)], cytoplasmic (GPD1)
2. Linoleoyl-CoA + Glycerol 3-phosphate => Coenzyme A + LPA(18:2(9Z,12Z)/0:0); catalysed by Glycerol-3-phosphate acyltransferase 1, mitochondrial (GPAM)
3. Osbondoyl-CoA + LPA(18:2(9Z,12Z)/0:0) => Coenzyme A + PA(18:2(9Z,12Z)/22:5(4Z,7Z,10Z,13Z,16Z)); catalysed by 1-acyl-sn-glycerol-3-phosphate acyltransferase epsilon (AGPAT5)
4. PA(18:2(9Z,12Z)/22:5(4Z,7Z,10Z,13Z,16Z)) + Cytidine triphosphate => CDP-DG(18:2(9Z,12Z)/22:5(4Z,7Z,10Z,13Z,16Z)) + Pyrophosphate; catalysed by Phosphatidate cytidylyltransferase 2 (CDS2); EC 2.7.7.41
5. CDP-DG(18:2(9Z,12Z)/22:5(4Z,7Z,10Z,13Z,16Z)) + Glycerol 3-phosphate => Cytidine monophosphate + PGP(18:2(9Z,12Z)/22:5(4Z,7Z,10Z,13Z,16Z)); catalysed by CDP-diacylglycerol--glycerol-3-phosphate 3-phosphatidyltransferase, mitochondrial (PGS1); EC 2.7.8.5
6. Water + PGP(18:2(9Z,12Z)/22:5(4Z,7Z,10Z,13Z,16Z)) => PG(18:2(9Z,12Z)/22:5(4Z,7Z,10Z,13Z,16Z)) + Phosphate; catalysed by Phosphatidylglycerophosphatase and protein-tyrosine phosphatase 1 (PTPMT1)
7. PG(18:2(9Z,12Z)/22:5(4Z,7Z,10Z,13Z,16Z)) + CDP-DG(18:2(9Z,12Z)/22:6(4Z,7Z,10Z,13Z,16Z,19Z)) => Cytidine monophosphate + CL(18:2(9Z,12Z)/22:5(4Z,7Z,10Z,13Z,16Z)/18:2(9Z,12Z)/22:6(4Z,7Z,10Z,13Z,16Z,19Z)); catalysed by Cardiolipin synthase (CRLS1)

Linked pathways:
Glycolysis via Dihydroxyacetone phosphate

Proteins:
Phosphatidate cytidylyltransferase 2 (CDS2, O95674); Cardiolipin synthase (CRLS1, Q9UJA2); CDP-diacylglycerol--glycerol-3-phosphate 3-phosphatidyltransferase, mitochondrial (PGS1, Q32NB8); Glycerol-3-phosphate acyltransferase 1, mitochondrial (GPAM, Q9HCL2); Glycerol-3-phosphate dehydrogenase [NAD(+)], cytoplasmic (GPD1, P21695); Phosphatidylglycerophosphatase and protein-tyrosine phosphatase 1 (PTPMT1, Q8WUK0); 1-acyl-sn-glycerol-3-phosphate acyltransferase epsilon (AGPAT5, Q9NUQ2)

Metabolites:
CDP-DG(18:2(9Z,12Z)/22:5(4Z,7Z,10Z,13Z,16Z)); CDP-DG(18:2(9Z,12Z)/22:6(4Z,7Z,10Z,13Z,16Z,19Z)); CL(18:2(9Z,12Z)/22:5(4Z,7Z,10Z,13Z,16Z)/18:2(9Z,12Z)/22:6(4Z,7Z,10Z,13Z,16Z,19Z)); Coenzyme A; Cytidine monophosphate; Cytidine triphosphate; Dihydroxyacetone phosphate; Glycerol 3-phosphate; Hydrogen Ion; LPA(18:2(9Z,12Z)/0:0); Linoleoyl-CoA; NAD; NADH; Osbondoyl-CoA; PA(18:2(9Z,12Z)/22:5(4Z,7Z,10Z,13Z,16Z)); PG(18:2(9Z,12Z)/22:5(4Z,7Z,10Z,13Z,16Z)); PGP(18:2(9Z,12Z)/22:5(4Z,7Z,10Z,13Z,16Z)); Phosphate; Pyrophosphate; Water

References:
PMID 16678169, PMID 21173190, PMID 22409430, PMID 18238778, PMID 16460752, PMID 24549054, PMID 7772607, PMID 14702039, PMID 17974005